One subsystem of Lactobacillus kunkeei DSM 12361 = ATCC 700308 (Tjmoutinho/Lactobacillus), a genome-scale metabolic model of Apilactobacillus kunkeei DSM 12361 = ATCC 700308: 25 reactions and 4 genes.
The model file names no subsystems; reactions are grouped by the subsystem or pathway that their identifiers have in BiGG, VMH, KEGG or MetaCyc, so a group may be only a fragment of its pathway.

reaction | equation | compartment | EC | gene rule | PMID
precorrin-8X methylmutase | 2 H+ + Cobalt-precorrin 8 ⇌ Cobyrinate | cytosol | 5.4.1.2, 5.4.99.60 | 1423768_._4_._peg_._956 | -
cobyrinate:L-glutamine amido-ligase (ADP-forming) | 2 H2O + 2 ATP + 2 L-Glutamine + Cobyrinate ⇌ 2 ADP + 2 Phosphate + 2 L-Glutamate + 2 H+ + Cob(II)yrinate diamide | cytosol | 6.3.5.11 | 1423768_._4_._peg_._735 | -
L-Glutamate:tRNA(Glu) ligase (AMP-forming) | ATP + L-Glutamate + tRNA-Glu → PPi + AMP + H+ + L-Glutamyl-tRNA-Glu | cytosol | 6.1.1.17, 6.1.1.24 | 1423768_._4_._peg_._19 | -
adenosylcobyric acid synthase (glutamine-hydrolysing) | 4 ADP + 4 Phosphate + 4 L-Glutamate + 4 H+ + Adenosylcobyric acid → 4 H2O + 4 ATP + 4 L-Glutamine + Adenosyl cobyrinate diamide | cytosol | 6.3.5.10 | - | -
ATP:cob(I)yrinic acid-a,c-diamide Cobeta-adenosyltransferase | Triphosphate + Adenosyl cobyrinate diamide → ATP + H+ + Cob(I)yrinate diamide | cytosol | 2.5.1.17 | - | -
adenosylcobinamide amidohydrolase | 1-Aminopropan-2-ol + Adenosylcobyric acid ⇌ H2O + Adenosyl cobinamide | cytosol | 3.5.1.90 | 1423768_._4_._peg_._1254 | -
Adenosyl cobinamide kinase | ATP + Adenosyl cobinamide → ADP + H+ + Adenosyl cobinamide phosphate | cytosol | 2.7.1.156 | - | -
Adenosyl cobinamide phosphate guanyltransferase | GTP + Adenosyl cobinamide phosphate → PPi + H+ + Adenosylcobinamide-GDP | cytosol | 2.7.7.62 | - | -
Adenosylcobalamin 5'-phosphate synthase | alpha-Ribazole + Adenosylcobinamide-GDP → H+ + GMP + Calomide | cytosol | 2.7.8.26 | - | -
Precorrin 8X 11,12-methylmutase | 3 H+ + Precorrin 8 ⇌ Hydrogenobyrinate | cytosol | 5.4.1.2, 5.4.99.61 | 1423768_._4_._peg_._956 | -
protoheme ferro-lyase (protoporphyrin-forming) | Heme + 2 H+ → Protoporphyrin + Fe2+ | cytosol | 4.99.1.1 | - | -
Protoporphyrinogen-IX:oxygen oxidoreductase | 6 H2O + 2 Protoporphyrin → 3 O2 + 2 ProtoporphyrinogenIX | cytosol | 1.3.3.4 | - | -
Coproporphyrinogen:oxygen oxidoreductase(decarboxylating) | 2 H2O + 2 CO2 + ProtoporphyrinogenIX → O2 + 2 H+ + CoproporphyrinogenIII | cytosol | 1.3.3.3 | - | -
Uroporphyrinogen-III carboxy-lyase | 4 CO2 + CoproporphyrinogenIII → 4 H+ + UroporphyrinogenIII | cytosol | 4.1.1.37 | - | -
S-Adenosyl-L-methionine:uroporphyrin-III C-methyltransferase | 2 S-Adenosyl-L-methionine + UroporphyrinogenIII → 2 S-Adenosyl-homocysteine + H+ + Precorrin 2 | cytosol | 2.1.1.107 | - | -
cobalt-precorrin-4 methyltransferase | S-Adenosyl-homocysteine + H+ + Cobalt-precorrin 5 → S-Adenosyl-L-methionine + Cobalt-precorrin 4 | cytosol | 2.1.1.133 | - | -
precorrin-3B C17-methyltransferase | S-Adenosyl-homocysteine + Cobalt-precorrin 4 → S-Adenosyl-L-methionine + Cobalt-precorrin 3 | cytosol | 2.1.1.131 | - | -
S-Adenosyl-L-methionine:uroporphyrin-III C-methyltransferase | NAD + Precorrin 2 → NADH + 2 H+ + Sirohydrochlorin | cytosol | 1.3.1.76 | - | -
S-Adenosyl-L-methionine:uroporphyrin-III C-methyltransferase | Sirohydrochlorin + Fe2+ → 2 H+ + Siroheme | cytosol | 4.99.1.4 | - | -
Fe(II):oxygen oxidoreductase | 2 H2O + 4 fe3 → O2 + 4 H+ + 4 Fe2+ | cytosol | 1.16.3.1 | - | -
Nicotinate-nucleotide:dimethylbenzimidazole phospho-D-ribosyltransferase | Nicotinate ribonucleotide + Dimethylbenzimidazole → H+ + Niacin + alpha-Ribazole 5'-phosphate | cytosol | 2.4.2.21 | - | -
alpha-ribazole 5-phosphate phosphatase | H2O + alpha-Ribazole 5'-phosphate → Phosphate + alpha-Ribazole | cytosol | 3.1.3.73 | - | -
precorrin-6A reductase | NADP + Cobalt-precorrin 6B → NADPH + H+ + Cobalt-precorrin 6 | cytosol | 1.3.1.54 | - | -
sirohydrochlorin cobalt-lyase | 2 H+ + Cobalt-precorrin 2 → Co2+ + Sirohydrochlorin | cytosol | 4.99.1.3 | - | -
ATP:cobinamide Cobeta-adenosyltransferase | ATP + H+ + Cobinamide → Triphosphate + Adenosyl cobinamide | cytosol | 2.5.1.17 | - | -

Genes: 1423768_._4_._peg_._19, 1423768_._4_._peg_._956, 1423768_._4_._peg_._1254, 1423768_._4_._peg_._735

Subsystem: Porphyrin and chlorophyll metabolism